FATTY ACID METABOLISM in an organism or community that the file does not name (part 6 of 7)
Subsystem of reduced_model_S34 (LewisLabUCSD/iCHO3K), a genome-scale metabolic model of an organism or community that the file does not name. It holds 1301 reactions and 129 genes.

- o2 + H+ + NADH + clupanodonyl coa -> 2 h2o + NAD+ + cervonyl coenzyme a in the peroxisome. fatty acyl-CoA desaturase (n-C22:5CoA -> n-C22:6CoA), encoded by Fads2 or Fads3.
- 2,6 dimethylheptanoyl carnitine [cytosol] -> 2,6 dimethylheptanoyl carnitine [mitochondrion]. 2,6 dimethylheptanoyl crn transport, encoded by Slc25a20.
- CoA + 2,6 dimethylheptanoyl carnitine -> l-carnitine + 2,6 dimethylheptanoyl-coa in the mitochondrion. carnitine fatty-acyl transferase (2,6 dimethylheptanoly carnitine), encoded by Cpt2.
- atp c10h12n5o13p3 [cytosol] + CoA [cytosol] + 13z)-13-docosenoic acid [extracellular space] -> amp c10h12n5o7p [cytosol] + diphosphate [cytosol] + Docosenoyl-CoA [cytosol]. Absorption Or Uptake of 13-Docosenoic Acid into Cells, encoded by Slc27a1 or Slc27a2 or Slc27a3 or Slc27a4 or Slc27a5 or Slc27a6.
- CoA + atp c10h12n5o13p3 + trans-vaccenate -> diphosphate + amp c10h12n5o7p + cis-vaccenoyl CoA in the peroxisome. fatty-acid--CoA ligase (n-C18:12), encoded by Acsl1 or Acsl3 or Acsl4 or Acsl5 or Acsl6 or Acsbg1 or Acsbg2 or LOC100773414.
- o2 + cis-vaccenoyl CoA -> hydrogen peroxide + (2E,9Z)-octadecadienoyl-CoA(4-) in the peroxisome. Acyl Coenzyme A Oxidase, encoded by Acox3 or Acox1.
- CoA + atp c10h12n5o13p3 + arachidonic acid -> diphosphate + amp c10h12n5o7p + c20:4-coa in the peroxisome. fatty-acid--CoA ligase (n-C20:4), encoded by Acsl1 or Acsl5 or Acsl6.
- CoA + atp c10h12n5o13p3 + 5,8,11,14,17-eicosapentenoic acid -> diphosphate + amp c10h12n5o7p + timnodonyl coenzyme a in the peroxisome. fatty-acid--CoA ligase (n-C20:5), encoded by Acsl1 or Acsl3 or Acsl4 or Acsl6 or Acsbg1 or Acsbg2 or LOC100773414.
- atp c10h12n5o13p3 + CoA + phytanic acid -> amp c10h12n5o7p + diphosphate + phytanoyl-coa(4-) in the cytosol. fatty-acid--CoA ligase (EC 6.2.1.24), encoded by Slc27a2 or Acsl1.
- CoA + atp c10h12n5o13p3 + cervonic acid, c22:6 n-3 -> diphosphate + amp c10h12n5o7p + cervonyl coenzyme a in the peroxisome. fatty-acid--CoA ligase (n-C22:6), encoded by Acsl3 or Acsl1.
- CoA + atp c10h12n5o13p3 + butyrate (n-c4:0) -> amp c10h12n5o7p + diphosphate + butanoyl-coa in the mitochondrion. fatty-acid--CoA ligase (butanoate), mitochondrial (EC 6.2.1.2), encoded by Acss3 or LOC100767739 or LOC100767354 or Acsm3.
- h2o + CoA + NAD+ + FAD + c13:0 fatty acyl-coa -> acetyl-coa + H+ + NADH + FADH2 + c11:0 fatty acyl-coa in the mitochondrion. Beta oxidation of long chain fatty acid (odd chain), encoded by (Acadl or Acadm) and (Echs1 or Hadh) and Hadha and (Acaa2 or Hadhb).
- h2o + CoA + NAD+ + FAD + c11:0 fatty acyl-coa -> acetyl-coa + H+ + NADH + FADH2 + c9:0 fatty acyl-coa in the mitochondrion. Beta oxidation of long chain fatty acid (odd chain), encoded by (Acadl or Acadm) and (Echs1 or Hadh or Hadha) and (Acaa2 or Hadhb).
- h2o + CoA + NAD+ + FAD + c9:0 fatty acyl-coa -> acetyl-coa + H+ + NADH + FADH2 + c7:0 fatty acyl-coa in the mitochondrion. Beta oxidation of long chain fatty acid (odd chain), encoded by Acadm and Echs1 and Hadh and Acaa2.
- h2o + CoA + NAD+ + FAD + c7:0 fatty acyl-coa -> acetyl-coa + H+ + NADH + FADH2 + c5:0 fatty acyl-coa in the mitochondrion. Beta oxidation of long chain fatty acid (odd chain), encoded by Acadm and Echs1 and Hadh and Acaa2.
- h2o + CoA + NAD+ + FAD + c5:0 fatty acyl-coa -> acetyl-coa + H+ + NADH + FADH2 + propanoyl-coa in the mitochondrion. Beta oxidation of long chain fatty acid (odd chain), encoded by (Acads or Acadm or Acadsb or Acadl) and Hadha and Hadhb.
- CoA + atp c10h12n5o13p3 + hexadecanediocacid -> amp c10h12n5o7p + diphosphate + hexadecanedioyl coenzyme a in the endoplasmic reticulum. Fatty Acid Activation (C16Dc), Endoplasmatic Reticulum, encoded by Acsl5.
- hexadecanedioyl coenzyme a [endoplasmic reticulum] -> hexadecanedioyl coenzyme a [peroxisome]. Transport of Hexadecanedioyl Coa, encoded by Dbi.
- h2o + o2 + CoA + NAD+ + hexadecanedioyl coenzyme a -> hydrogen peroxide + H+ + acetyl-coa + NADH + tetradecanedioyl coenzyme a in the peroxisome. Fatty Acid Beta Oxidation (C16Dc->C14Dc), Peroxisomal, encoded by Acox1 and Ehhadh and Hsd17b4 and LOC100754813.
- h2o + o2 + CoA + NAD+ + tetradecanedioyl coenzyme a -> hydrogen peroxide + H+ + acetyl-coa + NADH + dodecanedioyl coenzyme a in the peroxisome. Fatty Acid Beta Oxidation (C14Dc->C12Dc), Peroxisomal, encoded by Acox1 and Ehhadh and Hsd17b4 and LOC100754813.
- h2o + o2 + CoA + NAD+ + dodecanedioyl coenzyme a -> hydrogen peroxide + H+ + acetyl-coa + NADH + sebacoyl coenzyme a in the peroxisome. Fatty Acid Beta Oxidation (C12Dc->C10Dc), Peroxisomal, encoded by Acox1 and Ehhadh and Hsd17b4 and LOC100754813.
- h2o + o2 + CoA + NAD+ + sebacoyl coenzyme a -> hydrogen peroxide + H+ + acetyl-coa + NADH + suberyl-coa; octadioyl-coa in the peroxisome. Fatty Acid Beta Oxidation (C10Dc->C8Dc), encoded by Acox1 and Ehhadh and Hsd17b4 and LOC100754813.
- h2o + o2 + CoA + NAD+ + suberyl-coa; octadioyl-coa -> hydrogen peroxide + H+ + acetyl-coa + NADH + adipoyl-coa; 5-carboxypentanoyl-coa in the peroxisome. Fatty Acid Beta Oxidation (C8Dc->C6Dc), Peroxisomal, encoded by Acox1 and Ehhadh and Hsd17b4 and LOC100754813.
- h2o + o2 + CoA + NAD+ + adipoyl-coa; 5-carboxypentanoyl-coa -> hydrogen peroxide + H+ + acetyl-coa + NADH + succinyl-coa in the peroxisome. Fatty Acid Beta Oxidation (C6Dc->C4Dc), Peroxisomal, encoded by Acox1 and Ehhadh and Hsd17b4 and LOC100754813.
- h2o + 2 NAD+ + omega hydroxy hexadecanoate (n-c16:0) -> 2 H+ + 2 NADH + hexadecanediocacid in the cytosol. Fatty Acid Omega Oxidation (W-Ohc16->C16Dc), encoded by (Adh5 and LOC100757658) or Adh7.
- h2o + formyl-coa(4-) -> H+ + formate + CoA in the cytosol. formyl coa hydrolase (EC 3.1.2.10), no gene assigned.
- atp c10h12n5o13p3 + CoA + butyrate (n-c4:0) <-> amp c10h12n5o7p + diphosphate + butanoyl-coa in the cytosol. Carboxylic Acid:Coa Ligase (AMP-Forming), encoded by Acsm3 or LOC100767739 or LOC100755162.
- H+ + nadph(-4) + 2 o2 + 5,8,11,14,17-eicosapentenoic acid -> h2o + nadp(-3) + pgh3 in the nucleus. Prostaglandin-Endoperoxide Synthase, encoded by Ptgs2 or Ptgs1 or Tbcb.
- CoA + dodecanoic acid + atp c10h12n5o13p3 <-> amp c10h12n5o7p + lauroyl coenzyme a + diphosphate in the endoplasmic reticulum. Long-Chain-Fatty-Acid Coenzyme A Ligase, encoded by Acsl4 or Acsbg1 or Acsl3 or Acsbg2 or Slc27a2 or Acsl1 or Acsl6 or Acsl5.
- CoA + tridecanoic acid + atp c10h12n5o13p3 <-> amp c10h12n5o7p + tridecanoyl coenzyme a + diphosphate in the endoplasmic reticulum. Long-Chain-Fatty-Acid Coenzyme A Ligase, encoded by Acsl4 or Acsbg1 or Acsl3 or Acsbg2 or Slc27a2 or Acsl1 or Acsl6 or Acsl5.
- CoA + tetradecanoic acid + atp c10h12n5o13p3 <-> amp c10h12n5o7p + myristoyl coenzyme a + diphosphate in the endoplasmic reticulum. Long-Chain-Fatty-Acid Coenzyme A Ligase, encoded by Acsl4 or Acsbg1 or Acsl3 or Acsbg2 or Slc27a2 or Acsl1 or Acsl6 or Acsl5.
- CoA + 5z-tetradecenoic acid + atp c10h12n5o13p3 <-> amp c10h12n5o7p + (5Z)-tetradecenoyl-CoA(4-) + diphosphate in the endoplasmic reticulum. Long-Chain-Fatty-Acid Coenzyme A Ligase, encoded by Acsl4 or Acsbg1 or Acsl3 or Acsbg2 or Slc27a2 or Acsl1 or Acsl6 or Acsl5.
- CoA + 9e-tetradecenoic acid (n-c14:1) + atp c10h12n5o13p3 <-> amp c10h12n5o7p + 9e-tetradecenoyl coenzyme a + diphosphate in the endoplasmic reticulum. Long-Chain-Fatty-Acid Coenzyme A Ligase, encoded by Acsl4 or Acsbg1 or Acsl3 or Acsbg2 or Slc27a2 or Acsl1 or Acsl6 or Acsl5.
- CoA + 7z-tetradecenoic acid + atp c10h12n5o13p3 <-> amp c10h12n5o7p + cis-7-tetradecenoyl-CoA + diphosphate in the endoplasmic reticulum. Long-Chain-Fatty-Acid Coenzyme A Ligase, encoded by Acsl4 or Acsbg1 or Acsl3 or Acsbg2 or Slc27a2 or Acsl1 or Acsl6 or Acsl5.
- CoA + pentadecanoic acid + atp c10h12n5o13p3 <-> amp c10h12n5o7p + pentadecanoyl coenzyme a + diphosphate in the endoplasmic reticulum. Long-Chain-Fatty-Acid Coenzyme A Ligase, encoded by Acsl4 or Acsbg1 or Acsl3 or Acsbg2 or Slc27a2 or Acsl1 or Acsl6 or Acsl5.
- CoA + 7z-hexadecenoic acid + atp c10h12n5o13p3 <-> amp c10h12n5o7p + 7z-hexadecenoyl coenzyme a + diphosphate in the endoplasmic reticulum. Long-Chain-Fatty-Acid Coenzyme A Ligase, encoded by Acsl4 or Acsbg1 or Acsl3 or Acsbg2 or Slc27a2 or Acsl1 or Acsl6 or Acsl5.
- CoA + margaric acid + atp c10h12n5o13p3 <-> amp c10h12n5o7p + heptadecanoyl coenzyme a + diphosphate in the endoplasmic reticulum. Long-Chain-Fatty-Acid Coenzyme A Ligase, encoded by Acsl4 or Acsbg1 or Acsl3 or Acsbg2 or Slc27a2 or Acsl1 or Acsl6 or Acsl5.
- CoA + 10z-heptadecenoic acid + atp c10h12n5o13p3 <-> amp c10h12n5o7p + 10z-heptadecenoyl coenzyme a + diphosphate in the endoplasmic reticulum. Long-Chain-Fatty-Acid Coenzyme A Ligase, encoded by Acsl4 or Acsbg1 or Acsl3 or Acsbg2 or Slc27a2 or Acsl1 or Acsl6 or Acsl5.
- CoA + 9z-heptadecenoic acid + atp c10h12n5o13p3 <-> amp c10h12n5o7p + 9z-heptadecenoyl coenzyme a + diphosphate in the endoplasmic reticulum. Long-Chain-Fatty-Acid Coenzyme A Ligase, encoded by Acsl4 or Acsbg1 or Acsl3 or Acsbg2 or Slc27a2 or Acsl1 or Acsl6 or Acsl5.
- CoA + atp c10h12n5o13p3 + octadecanoate (n-c18:0) <-> amp c10h12n5o7p + diphosphate + stearoyl-coa (n-c18:0coa) in the endoplasmic reticulum. Long-Chain-Fatty-Acid Coenzyme A Ligase, encoded by Acsl4 or Acsbg1 or Acsl3 or Acsbg2 or Slc27a2 or Acsl1 or Acsl6 or Acsl5.
- H+ + stearoyl-coa (n-c18:0coa) + malonyl-coa -> co2 + CoA + 3-oxoicosanoyl-coa in the endoplasmic reticulum. fatty-acyl-CoA elongase (n-C20:0CoA), encoded by Elovl7 or Elovl3.
- H+ + NADPH + 3-oxoicosanoyl-coa <-> NADP+ + 3-hydroxyeicosanoyl-coa (4-) in the endoplasmic reticulum. Hydroxysteroid 17-Beta Dehydrogenase 2 (n-C20:0CoA), encoded by Hsd17b12.
- 3-hydroxyeicosanoyl-coa (4-) <-> h2o + trans-2-icosenoyl-CoA(4-) in the endoplasmic reticulum. Hydroxy-Acyl-CoA Dehydrogenase (n-C20:0CoA), encoded by Hacd3 or Hacd2 or Hacd1 or Hacd4.
- H+ + NADPH + trans-2-icosenoyl-CoA(4-) <-> NADP+ + arachidyl coenzyme a in the endoplasmic reticulum. Trans-2,3-Enoyl-CoA Reductase (n-C20:0CoA), encoded by Tecr or Tecrl.
- H+ + arachidyl coenzyme a + malonyl-coa -> co2 + CoA + 3-oxodocosanoyl-coa(4-) in the endoplasmic reticulum. fatty-acyl-CoA elongase (n-C22:0CoA), encoded by Elovl1 or Elovl7 or Elovl3.
- H+ + NADPH + 3-oxodocosanoyl-coa(4-) <-> NADP+ + 3-hydroxydocosanoyl-coa (4-) in the endoplasmic reticulum. Hydroxysteroid 17-Beta Dehydrogenase 2 (n-C22:0CoA), encoded by Hsd17b12.
- 3-hydroxydocosanoyl-coa (4-) <-> h2o + (2e)-docosenoyl coenzyme a in the endoplasmic reticulum. Hydroxy-Acyl-CoA Dehydrogenase (n-C22:0CoA), encoded by Hacd2 or Hacd1.
- H+ + NADPH + (2e)-docosenoyl coenzyme a <-> NADP+ + docosanoyl coenzyme a in the endoplasmic reticulum. Trans-2,3-Enoyl-CoA Reductase (n-C22:0CoA), encoded by Tecr or Tecrl.
- H+ + docosanoyl coenzyme a + malonyl-coa -> co2 + CoA + 3-oxotetracosanoyl-coa in the endoplasmic reticulum. fatty-acyl-CoA elongase (n-C24:0CoA), encoded by Elovl1 or Elovl7 or Elovl3.
- H+ + NADPH + 3-oxotetracosanoyl-coa <-> NADP+ + 3-hydroxytetracosanoyl-coa in the endoplasmic reticulum. Hydroxysteroid 17-Beta Dehydrogenase 2 (n-C24:0CoA), encoded by Hsd17b12.
- 3-hydroxytetracosanoyl-coa <-> h2o + (2e)-tetracosenoyl-coa in the endoplasmic reticulum. Hydroxy-Acyl-CoA Dehydrogenase (n-C24:0CoA), encoded by Hacd2 or Hacd1.
- H+ + NADPH + (2e)-tetracosenoyl-coa <-> NADP+ + Lignoceroyl coenzyme A in the endoplasmic reticulum. Trans-2,3-Enoyl-CoA Reductase (n-C24:0CoA), encoded by Tecr or Tecrl.
- H+ + Lignoceroyl coenzyme A + malonyl-coa -> co2 + CoA + 3 oxohexacosyl coa in the endoplasmic reticulum. fatty-acyl-CoA elongase (n-C26:0CoA), encoded by Elovl1.
- H+ + NADPH + 3 oxohexacosyl coa <-> NADP+ + 3-hydroxyhexacosanoyl coa in the endoplasmic reticulum. Hydroxysteroid 17-Beta Dehydrogenase 2 (n-C26:0CoA), encoded by Hsd17b12.
- 3-hydroxyhexacosanoyl coa <-> h2o + trans-2,3-dehydrohexacosanoyl-coa in the endoplasmic reticulum. Hydroxy-Acyl-CoA Dehydrogenase (n-C26:0CoA), encoded by Hacd2 or Hacd1.
- 5 H+ + NADPH + trans-2,3-dehydrohexacosanoyl-coa <-> NADP+ + hexacosanoyl coa n c260coa c47h82n7o17p3s in the endoplasmic reticulum. Trans-2,3-Enoyl-CoA Reductase (n-C26:0CoA), encoded by Tecr or Tecrl.
- CoA + Hexacosanoic acid + atp c10h12n5o13p3 <-> amp c10h12n5o7p + hexacosanoyl coa n c260coa c47h82n7o17p3s + diphosphate in the endoplasmic reticulum. Long-Chain-Fatty-Acid Coenzyme A Ligase, encoded by Acsl4 or Acsbg1 or Acsl3 or Acsbg2 or Slc27a2 or Acsl1 or Acsl6 or Acsl5.
- CoA + lignocerate + atp c10h12n5o13p3 <-> amp c10h12n5o7p + Lignoceroyl coenzyme A + diphosphate in the endoplasmic reticulum. Long-Chain-Fatty-Acid Coenzyme A Ligase, encoded by Acsl4 or Acsbg1 or Acsl3 or Acsbg2 or Slc27a2 or Acsl1 or Acsl6 or Acsl5.
- CoA + docosanoic acid + atp c10h12n5o13p3 <-> amp c10h12n5o7p + docosanoyl coenzyme a + diphosphate in the endoplasmic reticulum. Long-Chain-Fatty-Acid Coenzyme A Ligase, encoded by Acsl4 or Acsbg1 or Acsl3 or Acsbg2 or Slc27a2 or Acsl1 or Acsl6 or Acsl5.
- CoA + arachidic acid + atp c10h12n5o13p3 <-> amp c10h12n5o7p + arachidyl coenzyme a + diphosphate in the endoplasmic reticulum. Long-Chain-Fatty-Acid Coenzyme A Ligase, encoded by Acsl4 or Acsbg1 or Acsl3 or Acsbg2 or Slc27a2 or Acsl1 or Acsl6 or Acsl5.
- H+ + NADPH + trans-octadec-2-enoyl-coa <-> NADP+ + stearoyl-coa (n-c18:0coa) in the endoplasmic reticulum. Trans-2,3-Enoyl-CoA Reductase (n-C18:0CoA), encoded by Tecr or Tecrl.
- CoA + elaidic acid + atp c10h12n5o13p3 <-> amp c10h12n5o7p + 9e-octadecenoic acid + diphosphate in the endoplasmic reticulum. Long-Chain-Fatty-Acid Coenzyme A Ligase, encoded by Acsl4 or Acsbg1 or Acsl3 or Acsbg2 or Slc27a2 or Acsl1 or Acsl6 or Acsl5.
- CoA + 13z-octadecenoic acid + atp c10h12n5o13p3 <-> amp c10h12n5o7p + 13z-octadecenoyl coenzyme a + diphosphate in the endoplasmic reticulum. Long-Chain-Fatty-Acid Coenzyme A Ligase, encoded by Acsl4 or Acsbg1 or Acsl3 or Acsbg2 or Slc27a2 or Acsl1 or Acsl6 or Acsl5.
- CoA + vaccenic acid + atp c10h12n5o13p3 <-> amp c10h12n5o7p + cis-vaccenoyl CoA + diphosphate in the endoplasmic reticulum. Long-Chain-Fatty-Acid Coenzyme A Ligase, encoded by Acsl4 or Acsbg1 or Acsl3 or Acsbg2 or Slc27a2 or Acsl1 or Acsl6 or Acsl5.
- H+ + NADPH + (2E,9Z)-octadecadienoyl-CoA(4-) <-> NADP+ + cis-vaccenoyl CoA in the endoplasmic reticulum. Trans-2,3-Enoyl-CoA Reductase (n-C18:1CoA), encoded by Tecr or Tecrl.
- CoA + linoelaidic acid (all trans c18:2) + atp c10h12n5o13p3 <-> amp c10h12n5o7p + 6Z,9Z-octadecadienoyl-CoA + diphosphate in the endoplasmic reticulum. Long-Chain-Fatty-Acid Coenzyme A Ligase, encoded by Acsl4 or Acsbg1 or Acsl3 or Acsbg2 or Slc27a2 or Acsl1 or Acsl6 or Acsl5.
- CoA + nonadecanoic acid + atp c10h12n5o13p3 <-> amp c10h12n5o7p + nonadecanoyl coenzyme a + diphosphate in the endoplasmic reticulum. Long-Chain-Fatty-Acid Coenzyme A Ligase, encoded by Acsl4 or Acsbg1 or Acsl3 or Acsbg2 or Slc27a2 or Acsl1 or Acsl6 or Acsl5.
- CoA + 11-cis-eicosenoate + atp c10h12n5o13p3 <-> amp c10h12n5o7p + 11-cis-eicosenoyl-coa + diphosphate in the endoplasmic reticulum. Long-Chain-Fatty-Acid Coenzyme A Ligase, encoded by Acsl4 or Acsbg1 or Acsl3 or Acsbg2 or Slc27a2 or Acsl1 or Acsl6 or Acsl5.
- H+ + 11-cis-eicosenoyl-coa + malonyl-coa -> co2 + CoA + 3-oxo-13cis-docosenoyl-coa in the endoplasmic reticulum. RE3225, encoded by Elovl1 or Elovl2 or Elovl3 or Elovl4 or Elovl5 or LOC100763438 or Elovl7.
- H+ + NADPH + 3-oxo-13cis-docosenoyl-coa <-> NADP+ + 3(s)-hydroxy-13cis-docosenoyl-coa in the endoplasmic reticulum. RE3230, no gene assigned.
- 3(s)-hydroxy-13cis-docosenoyl-coa <-> h2o + trans,cis-2,13-docosadienoyl-coa in the endoplasmic reticulum. Hydroxy-Acyl-CoA Dehydrogenase (n-C22:1CoA), encoded by Ehhadh.
- H+ + NADPH + trans,cis-2,13-docosadienoyl-coa <-> NADP+ + Docosenoyl-CoA in the endoplasmic reticulum. RE3232, encoded by Tecr.
- H+ + Docosenoyl-CoA + malonyl-coa -> co2 + CoA + 3-oxo-docosa-7,10,13,16-all-cis-tetraenoyl-coa in the endoplasmic reticulum. fatty-acyl-CoA elongase (n-C24:1CoA), encoded by Elovl1.
- H+ + NADPH + 3-oxo-docosa-7,10,13,16-all-cis-tetraenoyl-coa <-> NADP+ + (3R,15Z)-3-hydroxytetracosenoyl-CoA(4-) in the endoplasmic reticulum. Hydroxysteroid 17-Beta Dehydrogenase 2 (n-C24:1CoA), encoded by Hsd17b12.
- (3R,15Z)-3-hydroxytetracosenoyl-CoA(4-) <-> h2o + trans,cis-2,15-tetracosadienoyl-coa in the endoplasmic reticulum. Hydroxy-Acyl-CoA Dehydrogenase (n-C24:1CoA), encoded by Hacd3 or Hacd2 or Hacd1 or Hacd4.
- H+ + NADPH + trans,cis-2,15-tetracosadienoyl-coa <-> NADP+ + nervonyl coenzyme a in the endoplasmic reticulum. RE3236, encoded by Tecr.
- CoA + nervonic acid + atp c10h12n5o13p3 <-> amp c10h12n5o7p + nervonyl coenzyme a + diphosphate in the endoplasmic reticulum. Long-Chain-Fatty-Acid Coenzyme A Ligase, encoded by Acsl4 or Acsbg1 or Acsl3 or Acsbg2 or Slc27a2 or Acsl1 or Acsl6 or Acsl5.
- CoA + 13-docosenoate + atp c10h12n5o13p3 <-> amp c10h12n5o7p + Docosenoyl-CoA + diphosphate in the endoplasmic reticulum. Long-Chain-Fatty-Acid Coenzyme A Ligase, encoded by Acsl4 or Acsbg1 or Acsl3 or Acsbg2 or Slc27a2 or Acsl1 or Acsl6 or Acsl5.
- H+ + Docosenoyl-CoA + malonyl-coa -> co2 + CoA + 3-oxo-cis-15-tetracosaenoyl-coa in the endoplasmic reticulum. RE3226, encoded by Elovl1 or Elovl2 or Elovl3 or Elovl4 or Elovl5 or LOC100763438 or Elovl7.
- H+ + NADPH + 3-oxo-cis-15-tetracosaenoyl-coa <-> NADP+ + 3(s)-hydroxy-cis-15-tetracosaenoyl-coa in the endoplasmic reticulum. RE3234, no gene assigned.
- 3(s)-hydroxy-cis-15-tetracosaenoyl-coa <-> h2o + 2e,7z,10z,13z,16z-docosapentaenoyl-coa in the endoplasmic reticulum. Hydroxy-Acyl-CoA Dehydrogenase (n-C22:4CoA), encoded by Hacd3 or Hacd2 or Hacd1 or Hacd4.
- 3(s)-hydroxy-docosa-7,10,13,16-all-cis-tetraenoyl-coa <-> h2o + 2e,7z,10z,13z,16z-docosapentaenoyl-coa in the endoplasmic reticulum. RE3153R, encoded by Ehhadh.
- H+ + NADPH + 2e,7z,10z,13z,16z-docosapentaenoyl-coa <-> NADP+ + adrenyl coenzyme a in the endoplasmic reticulum. Trans-2,3-Enoyl-CoA Reductase (n-C22:4CoA), encoded by Tecr or Tecrl.
- H+ + adrenyl coenzyme a + malonyl-coa -> co2 + CoA + 3-oxo-tetracosa-9,12,15,18-all-cis-tetraenoyl-coa in the endoplasmic reticulum. fatty-acyl-CoA elongase (n-C24:4CoA), encoded by Elovl1 or Elovl7 or Elovl5 or Elovl4 or Elovl3 or Elovl2 or LOC100763438.
- H+ + NADPH + 3-oxo-tetracosa-9,12,15,18-all-cis-tetraenoyl-coa <-> NADP+ + 3(s)-hydroxy-tetracosa-12,15,18,21-all-cis-tetraenoyl-coa in the endoplasmic reticulum. Hydroxysteroid 17-Beta Dehydrogenase 2 (n-C24:4CoA), no gene assigned.
- 3(s)-hydroxy-tetracosa-12,15,18,21-all-cis-tetraenoyl-coa <-> h2o + 2-trans-9,12,15,18-all-cis-tetracosapentaenoyl-coa in the endoplasmic reticulum. Hydroxy-Acyl-CoA Dehydrogenase (n-C24:4CoA), encoded by Ehhadh.
- H+ + NADPH + 2-trans-9,12,15,18-all-cis-tetracosapentaenoyl-coa <-> NADP+ + tetracosatetraenoyl coenzyme a in the endoplasmic reticulum. Trans-2,3-Enoyl-CoA Reductase (n-C24:4CoA), encoded by Tecr or Tecrl.
- o2 + 2 H+ + tetracosatetraenoyl coenzyme a + 2 ferrocytochrome b5 -> 2 h2o + tetracosapentaenoyl coenzyme a, n-6 + 2 ferricytochrome b5 in the endoplasmic reticulum. fatty acyl-CoA desaturase (n-C24:4CoA -> n-C24:5CoA), encoded by Fads2 or Fads3.
- CoA + 6z,9z,12z,15z,18z-tetracosapentaenoic acid + atp c10h12n5o13p3 <-> amp c10h12n5o7p + tetracosapentaenoyl coenzyme a, n-6 + diphosphate in the endoplasmic reticulum. Long-Chain-Fatty-Acid- Coenzyme A Ligase, encoded by Slc27a2 or Acsl4 or Acsl3 or Acsl1 or Acsl5 or Acsl6.
- CoA + 9z,12z,15z,18z-tetracosatetraenoic acid + atp c10h12n5o13p3 <-> amp c10h12n5o7p + tetracosatetraenoyl coenzyme a + diphosphate in the endoplasmic reticulum. Long-Chain-Fatty-Acid Coenzyme A Ligase, encoded by Acsl4 or Acsbg1 or Acsl3 or Acsbg2 or Slc27a2 or Acsl1 or Acsl6 or Acsl5.
- H+ + NADPH + 3-oxo-tetracosa-12,15,18,21-all-cis-tetraenoyl-coa <-> NADP+ + 3(s)-hydroxy-tetracosa-12,15,18,21-all-cis-tetraenoyl-coa in the endoplasmic reticulum. RE3175R, encoded by Tecr.
- 3(s)-hydroxy-tetracosa-12,15,18,21-all-cis-tetraenoyl-coa <-> h2o + trans,cis,cis,cis,cis-2,12,15,18,21-tetracosapentaenoyl-coa in the endoplasmic reticulum. RE3176, encoded by Ehhadh.
- H+ + NADPH + trans,cis,cis,cis,cis-2,12,15,18,21-tetracosapentaenoyl-coa <-> NADP+ + all-cis-12,15,18,21-tetracosatetraenoyl-coa in the endoplasmic reticulum. RE3173, encoded by Tecr.
- CoA + adrenic acid + atp c10h12n5o13p3 <-> amp c10h12n5o7p + adrenyl coenzyme a + diphosphate in the endoplasmic reticulum. Long-Chain-Fatty-Acid Coenzyme A Ligase, encoded by Acsl4 or Acsbg1 or Acsl3 or Acsbg2 or Slc27a2 or Acsl1 or Acsl6 or Acsl5.
- CoA + 13z-eicosenoic acid + atp c10h12n5o13p3 <-> amp c10h12n5o7p + 13z-eicosenoyl coenzyme a + diphosphate in the endoplasmic reticulum. Long-Chain-Fatty-Acid Coenzyme A Ligase, encoded by Acsl4 or Acsbg1 or Acsl3 or Acsbg2 or Slc27a2 or Acsl1 or Acsl6 or Acsl5.
- CoA + 9z-eicosenoic acid + atp c10h12n5o13p3 <-> amp c10h12n5o7p + 9z-eicosenoyl coenzyme a + diphosphate in the endoplasmic reticulum. Long-Chain-Fatty-Acid Coenzyme A Ligase, encoded by Acsl4 or Acsbg1 or Acsl3 or Acsbg2 or Slc27a2 or Acsl1 or Acsl6 or Acsl5.
- CoA + 8z,11z-eicosadienoic acid + atp c10h12n5o13p3 <-> amp c10h12n5o7p + 8z,11z-eicosadienoyl coenzyme a + diphosphate in the endoplasmic reticulum. Long-Chain-Fatty-Acid Coenzyme A Ligase, encoded by Acsl4 or Acsbg1 or Acsl3 or Acsbg2 or Slc27a2 or Acsl1 or Acsl6 or Acsl5.
- CoA + 5z,8z,11z-eicosatrienoic acid + atp c10h12n5o13p3 <-> H+ + amp c10h12n5o7p + 5z,8z,11z-eicosatrienoyl coenzyme a + diphosphate in the endoplasmic reticulum. Long-Chain-Fatty-Acid Coenzyme A Ligase, encoded by Acsl4 or Acsbg1 or Acsl3 or Acsbg2 or Slc27a2 or Acsl1 or Acsl6 or Acsl5.
- CoA + heneicosanoic acid + atp c10h12n5o13p3 <-> amp c10h12n5o7p + heneicosanoyl coenzyme a + diphosphate in the endoplasmic reticulum. Long-Chain-Fatty-Acid Coenzyme A Ligase, encoded by Acsl4 or Acsbg1 or Acsl3 or Acsbg2 or Slc27a2 or Acsl1 or Acsl6 or Acsl5.
- CoA + 11z-docosenoic acid + atp c10h12n5o13p3 <-> amp c10h12n5o7p + 11z-docosenoyl coenzyme a + diphosphate in the endoplasmic reticulum. Long-Chain-Fatty-Acid Coenzyme A Ligase, encoded by Acsl4 or Acsbg1 or Acsl3 or Acsbg2 or Slc27a2 or Acsl1 or Acsl6 or Acsl5.
- CoA + tricosanoic acid + atp c10h12n5o13p3 <-> amp c10h12n5o7p + tricosanoyl coenzyme a + diphosphate in the endoplasmic reticulum. Long-Chain-Fatty-Acid Coenzyme A Ligase, encoded by Acsl4 or Acsbg1 or Acsl3 or Acsbg2 or Slc27a2 or Acsl1 or Acsl6 or Acsl5.
- CoA + 17z-hexacosenoic acid + atp c10h12n5o13p3 <-> amp c10h12n5o7p + 17z-hexacosenoyl coenzyme a + diphosphate in the endoplasmic reticulum. Long-Chain-Fatty-Acid Coenzyme A Ligase, encoded by Acsl4 or Acsbg1 or Acsl3 or Acsbg2 or Slc27a2 or Acsl1 or Acsl6 or Acsl5.
- CoA + stearidonic acid c18:4, n-3 + atp c10h12n5o13p3 <-> amp c10h12n5o7p + stearidonyl coenzyme a + diphosphate in the endoplasmic reticulum. Long-Chain-Fatty-Acid Coenzyme A Ligase, encoded by Acsl4 or Acsbg1 or Acsl3 or Acsbg2 or Slc27a2 or Acsl1 or Acsl6 or Acsl5.
- H+ + stearidonyl coenzyme a + malonyl-coa -> co2 + CoA + 3-oxo-eicosa-8,11,14,17-all-cis-tetraenoyl-coa in the endoplasmic reticulum. fatty-acyl-CoA elongase (n-C20:4CoA), encoded by Elovl5.
- H+ + NADPH + 3-oxo-eicosa-8,11,14,17-all-cis-tetraenoyl-coa <-> NADP+ + 3(s)-hydroxy-all-cis-8,11,14,17-eicosatetraenoyl-coa in the endoplasmic reticulum. Hydroxysteroid 17-Beta Dehydrogenase 2 (n-C20:4CoA), encoded by Hsd17b12.
- 3(s)-hydroxy-all-cis-8,11,14,17-eicosatetraenoyl-coa <-> h2o + eicosa-2e,8z,11z,14z,17z-pentaenoyl-coa in the endoplasmic reticulum. Hydroxy-Acyl-CoA Dehydrogenase (n-C20:4CoA), encoded by Hacd3 or Hacd2 or Hacd1 or Hacd4.
- H+ + NADPH + eicosa-2e,8z,11z,14z,17z-pentaenoyl-coa <-> NADP+ + eicosatetranoyl coenzyme a in the endoplasmic reticulum. RE3106R, encoded by Tecr.
- CoA + omega-3-arachidonic acid + atp c10h12n5o13p3 <-> amp c10h12n5o7p + eicosatetranoyl coenzyme a + diphosphate in the endoplasmic reticulum. Long-Chain-Fatty-Acid Coenzyme A Ligase, encoded by Acsl4 or Acsbg1 or Acsl3 or Acsbg2 or Slc27a2 or Acsl1 or Acsl6 or Acsl5.
- H+ + eicosatetranoyl coenzyme a + malonyl-coa -> co2 + CoA + 3-oxo-docosa-10,13,16,19-all-cis-tetraenoyl coenzyme a in the endoplasmic reticulum. RE3170R, encoded by Elovl1 or Elovl2 or Elovl3 or Elovl4 or Elovl5 or LOC100763438 or Elovl7.
- H+ + NADPH + 3-oxo-docosa-10,13,16,19-all-cis-tetraenoyl coenzyme a <-> NADP+ + 3(s)-hydroxy-docosa-10,13,16,19-all-cis-tetraenoyl coenzyme a in the endoplasmic reticulum. RE3171R, encoded by Tecr.
- 3(s)-hydroxy-docosa-10,13,16,19-all-cis-tetraenoyl coenzyme a <-> h2o + trans,cis,cis,cis,cis-2,10,13,16,19-docosapentaenoyl coenzyme a in the endoplasmic reticulum. RE3172R, encoded by Ehhadh.
- H+ + NADPH + trans,cis,cis,cis,cis-2,10,13,16,19-docosapentaenoyl coenzyme a <-> NADP+ + 10z,13z,16z,19z-docosatetraenoyl coenzyme a in the endoplasmic reticulum. RE3169R, encoded by Tecr.
- H+ + 10z,13z,16z,19z-docosatetraenoyl coenzyme a + malonyl-coa -> co2 + CoA + 3-oxo-tetracosa-12,15,18,21-all-cis-tetraenoyl-coa in the endoplasmic reticulum. RE3174R, encoded by Elovl1 or Elovl2 or Elovl3 or Elovl4 or Elovl5 or LOC100763438 or Elovl7.
- CoA + docosapentaenoic acid + atp c10h12n5o13p3 <-> amp c10h12n5o7p + clupanodonyl coa + diphosphate in the endoplasmic reticulum. Long-Chain-Fatty-Acid Coenzyme A Ligase, encoded by Acsl4 or Acsbg1 or Acsl3 or Acsbg2 or Slc27a2 or Acsl1 or Acsl6 or Acsl5.
- H+ + clupanodonyl coa + malonyl-coa -> co2 + CoA + 3-oxo-(9z,12z,15z,18z,21z)-tetracosapentaenoyl-coa in the endoplasmic reticulum. fatty-acyl-CoA elongase (n-C24:5CoA), encoded by Elovl2.
- H+ + NADPH + 3-oxo-(9z,12z,15z,18z,21z)-tetracosapentaenoyl-coa <-> NADP+ + 3r-hydroxy-(9z,12z,15z,18z,21z)-tetracosapentaenoyl-coa in the endoplasmic reticulum. Hydroxysteroid 17-Beta Dehydrogenase 2 (n-C24:5CoA), encoded by Hsd17b12.
- 3r-hydroxy-(9z,12z,15z,18z,21z)-tetracosapentaenoyl-coa <-> h2o + (2e,9z,12z,15z,18z,21z)-tetracosahexaenoyl-coa in the endoplasmic reticulum. Hydroxy-Acyl-CoA Dehydrogenase (n-C24:5CoA), encoded by Hacd3 or Hacd2 or Hacd1 or Hacd4.
- H+ + NADPH + (2e,9z,12z,15z,18z,21z)-tetracosahexaenoyl-coa <-> NADP+ + tetracosapentaenoyl coenzyme a, n-3 in the endoplasmic reticulum. Trans-2,3-Enoyl-CoA Reductase (n-C24:5CoA), encoded by Tecr or Tecrl.
- o2 + 2 H+ + tetracosapentaenoyl coenzyme a, n-3 + 2 ferrocytochrome b5 -> 2 h2o + tetracosahexaenoyl coenzyme a + 2 ferricytochrome b5 in the endoplasmic reticulum. fatty acyl-CoA desaturase (n-C24:5CoA -> n-C24:6CoA), encoded by Fads2 or Fads3.
- CoA + 6z,9z,12z,15z,18z,21z-tetracosahexaenoic acid + atp c10h12n5o13p3 <-> amp c10h12n5o7p + tetracosahexaenoyl coenzyme a + diphosphate in the endoplasmic reticulum. Long-Chain-Fatty-Acid- Coenzyme A Ligase, encoded by Slc27a2 or Acsl4 or Acsl3 or Acsl1 or Acsl5 or Acsl6.
- CoA + 9z,12z,15z,18z,21z-tetracosapentaenoic acid + atp c10h12n5o13p3 <-> amp c10h12n5o7p + tetracosapentaenoyl coenzyme a, n-3 + diphosphate in the endoplasmic reticulum. Long-Chain-Fatty-Acid Coenzyme A Ligase, encoded by Acsl4 or Acsbg1 or Acsl3 or Acsbg2 or Slc27a2 or Acsl1 or Acsl6 or Acsl5.
- H+ + NADPH + 2-trans-7,10,13,16,19-all-cis-docosahexaenoyl-coa <-> NADP+ + clupanodonyl coa in the endoplasmic reticulum. RE3119R, encoded by Tecr.
- CoA + cervonic acid, c22:6 n-3 + atp c10h12n5o13p3 <-> amp c10h12n5o7p + cervonyl coenzyme a + diphosphate in the endoplasmic reticulum. Long-Chain-Fatty-Acid Coenzyme A Ligase, encoded by Acsl4 or Acsbg1 or Acsl3 or Acsbg2 or Slc27a2 or Acsl1 or Acsl6 or Acsl5.
- CoA + 11z,14z,17z-eicosatrienoic acid + atp c10h12n5o13p3 <-> amp c10h12n5o7p + 11z,14z,17z-eicosatrienoyl coenzyme a + diphosphate in the endoplasmic reticulum. Long-Chain-Fatty-Acid Coenzyme A Ligase, encoded by Acsl4 or Acsbg1 or Acsl3 or Acsbg2 or Slc27a2 or Acsl1 or Acsl6 or Acsl5.
- CoA + 13z,16z,19z-docosatrienoic acid + atp c10h12n5o13p3 <-> amp c10h12n5o7p + 13z,16z,19z-docosatrienoyl coenzyme a + diphosphate in the endoplasmic reticulum. Long-Chain-Fatty-Acid Coenzyme A Ligase, encoded by Acsl4 or Acsbg1 or Acsl3 or Acsbg2 or Slc27a2 or Acsl1 or Acsl6 or Acsl5.
- CoA + dihomo-gamma-linolenic acid (n-6) + atp c10h12n5o13p3 <-> amp c10h12n5o7p + dihomo-gamma-linolenyl coenzyme a + diphosphate in the endoplasmic reticulum. Long-Chain-Fatty-Acid Coenzyme A Ligase, encoded by Acsl4 or Acsbg1 or Acsl3 or Acsbg2 or Slc27a2 or Acsl1 or Acsl6 or Acsl5.
- H+ + NADPH + (2E,8Z,11Z,14Z)-icosatetraenoyl-CoA(4-) <-> NADP+ + dihomo-gamma-linolenyl coenzyme a in the endoplasmic reticulum. RE3104, encoded by Tecr.
- H+ + dihomo-gamma-linolenyl coenzyme a + malonyl-coa -> co2 + CoA + 3-oxo-docosa-cis,cis,cis-10,13,16-trienoyl coenzyme a in the endoplasmic reticulum. RE3165R, encoded by Elovl1 or Elovl2 or Elovl3 or Elovl4 or Elovl5 or LOC100763438 or Elovl7.
- H+ + NADPH + 3-oxo-docosa-cis,cis,cis-10,13,16-trienoyl coenzyme a <-> NADP+ + 3(s)-hydroxy-10,13,16-all-cis-docosatrienoyl coenzyme a in the endoplasmic reticulum. RE3166R, encoded by Tecr.
- 3(s)-hydroxy-10,13,16-all-cis-docosatrienoyl coenzyme a <-> h2o + trans,cis,cis,cis-2,10,13,16-docosatetraenoyl coenzyme a in the endoplasmic reticulum. RE3167R, encoded by Ehhadh.
- H+ + NADPH + trans,cis,cis,cis-2,10,13,16-docosatetraenoyl coenzyme a <-> NADP+ + 10z,13z,16z-docosatrienoyl coenzyme a in the endoplasmic reticulum. RE3168R, encoded by Tecr.
- CoA + (4z,7z,10z,13z,16z)-docosa-4,7,10,13,16-pentaenoic acid + atp c10h12n5o13p3 <-> amp c10h12n5o7p + docosa-4,7,10,13,16-pentaenoyl coenzyme a + diphosphate in the endoplasmic reticulum. Long-Chain-Fatty-Acid Coenzyme A Ligase, encoded by Acsl4 or Acsbg1 or Acsl3 or Acsbg2 or Slc27a2 or Acsl1 or Acsl6 or Acsl5.
- CoA + 11z,14z-eicosadienoic acid + atp c10h12n5o13p3 <-> amp c10h12n5o7p + (11z,14z)-icosadienoyl coenzyme a + diphosphate in the endoplasmic reticulum. Long-Chain-Fatty-Acid Coenzyme A Ligase, encoded by Acsl4 or Acsbg1 or Acsl3 or Acsbg2 or Slc27a2 or Acsl1 or Acsl6 or Acsl5.
- H+ + NADPH + trans,cis,cis-2,11,14-eicosatrienoyl coenzyme a <-> NADP+ + (11z,14z)-icosadienoyl coenzyme a in the endoplasmic reticulum. RE3164R, encoded by Tecr.
- CoA + 13z,16z-docosadienoic acid + atp c10h12n5o13p3 <-> amp c10h12n5o7p + 13z,16z-docosadienoyl coenzyme a + diphosphate in the endoplasmic reticulum. Long-Chain-Fatty-Acid Coenzyme A Ligase, encoded by Acsl4 or Acsbg1 or Acsl3 or Acsbg2 or Slc27a2 or Acsl1 or Acsl6 or Acsl5.
- o2 + hexacosanoyl coa n c260coa c47h82n7o17p3s -> hydrogen peroxide + (2e)-hexacosenoyl coenzyme a in the peroxisome. Acyl Coenzyme A Oxidase, encoded by Acox3 or Acox1.
- h2o + (2e)-hexacosenoyl coenzyme a -> 3-hydroxyhexacosanoyl coenzyme a in the peroxisome. Enoyl Coenzyme A Hydratase, encoded by Ehhadh.
- NAD+ + 3-hydroxyhexacosanoyl coenzyme a -> H+ + NADH + 3 oxohexacosyl coa c47h80n7o18p3s in the peroxisome. 3-Hydroxyacyl Coenzyme A Dehydrogenase, encoded by Ehhadh or Hsd17b4.
- CoA + 3 oxohexacosyl coa c47h80n7o18p3s -> acetyl-coa + Lignoceroyl coenzyme A in the peroxisome. acetyl-CoA acyltransferase (tetracosanoyl-CoA), peroxisomal, encoded by LOC100754813 or LOC100753943.
- FAD + docosanoyl coenzyme a -> FADH2 + (2e)-docosenoyl coenzyme a in the mitochondrion. Medium-Chain Acyl Coenzyme A Dehydrogenase, encoded by Acadvl or Acadl or Acadm or Acad9.
- h2o + (2e)-docosenoyl coenzyme a -> 3-hydroxydocosanoyl coenzyme a in the mitochondrion. Enoyl Coenzyme A Hydratase, encoded by Hadha or Echs1.
- NAD+ + 3-hydroxydocosanoyl coenzyme a -> H+ + NADH + 3-oxodocosanoyl coenzyme a in the mitochondrion. 3-Hydroxyacyl Coenzyme A Dehydrogenase, encoded by Hsd17b10 or Hadha or Hadh.
- CoA + 3-oxodocosanoyl coenzyme a -> acetyl-coa + arachidyl coenzyme a in the mitochondrion. Acetyl Coenzyme A C-Acyltransferase, encoded by Hadha or Hadhb or Acaa2.
- FAD + heneicosanoyl coenzyme a -> FADH2 + (2e)-heneicosenoyl coenzyme a in the mitochondrion. Medium-Chain Acyl Coenzyme A Dehydrogenase, encoded by Acadvl or Acadl or Acadm or Acad9.
- h2o + (2e)-heneicosenoyl coenzyme a -> 3-hydroxyheneicosanoyl coenzyme a in the mitochondrion. Enoyl Coenzyme A Hydratase, encoded by Hadha or Echs1.
- NAD+ + 3-hydroxyheneicosanoyl coenzyme a -> H+ + NADH + 3-oxoheneicosanoyl coenzyme a in the mitochondrion. 3-Hydroxyacyl Coenzyme A Dehydrogenase, encoded by Hsd17b10 or Hadha or Hadh.
- CoA + 3-oxoheneicosanoyl coenzyme a -> acetyl-coa + nonadecanoyl coenzyme a in the mitochondrion. Acetyl Coenzyme A C-Acyltransferase, encoded by Hadha or Hadhb or Acaa2.
- FAD + nonadecanoyl coenzyme a -> FADH2 + (2e)-nonadecenoyl coenzyme a in the mitochondrion. Medium-Chain Acyl Coenzyme A Dehydrogenase, encoded by Acadvl or Acadl or Acadm or Acad9.
- h2o + (2e)-nonadecenoyl coenzyme a -> 3-hydroxynonadecanoyl coenzyme a in the mitochondrion. Enoyl Coenzyme A Hydratase, encoded by Hadha or Echs1.
- NAD+ + 3-hydroxynonadecanoyl coenzyme a -> H+ + NADH + 3-oxononadecanoyl coenzyme a in the mitochondrion. 3-Hydroxyacyl Coenzyme A Dehydrogenase, encoded by Hsd17b10 or Hadha or Hadh.
- CoA + 3-oxononadecanoyl coenzyme a -> acetyl-coa + heptadecanoyl coa in the mitochondrion. Acetyl Coenzyme A C-Acyltransferase, encoded by Hadha or Hadhb or Acaa2.
- FAD + Docosenoyl-CoA -> FADH2 + trans,cis-2,13-docosadienoyl coenzyme a in the mitochondrion. Medium-Chain Acyl Coenzyme A Dehydrogenase, encoded by Acadvl or Acadl or Acadm or Acad9.
- h2o + trans,cis-2,13-docosadienoyl coenzyme a -> 3(s)-hydroxy-13cis-docosenoyl coenzyme a in the mitochondrion. Enoyl Coenzyme A Hydratase, encoded by Hadha or Echs1.
- NAD+ + 3(s)-hydroxy-13cis-docosenoyl coenzyme a -> H+ + NADH + 3-oxo-13cis-docosenoyl-coa in the mitochondrion. 3-Hydroxyacyl Coenzyme A Dehydrogenase, encoded by Hsd17b10 or Hadha or Hadh.
- CoA + 3-oxo-13cis-docosenoyl-coa -> acetyl-coa + 11z-eicosenoyl coenzyme a in the mitochondrion. Acetyl Coenzyme A C-Acyltransferase, encoded by Hadha or Hadhb or Acaa2.
- FAD + 11z-eicosenoyl coenzyme a -> FADH2 + trans,cis-2,11-eicosadienoyl coenzyme a in the mitochondrion. Medium-Chain Acyl Coenzyme A Dehydrogenase, encoded by Acadvl or Acadl or Acadm or Acad9.
- h2o + trans,cis-2,11-eicosadienoyl coenzyme a -> 3(s)-hydroxy-11-cis-eicosenoyl coenzyme a in the mitochondrion. Enoyl Coenzyme A Hydratase, encoded by Hadha or Echs1.
- NAD+ + 3(s)-hydroxy-11-cis-eicosenoyl coenzyme a -> H+ + NADH + (11Z)-3-oxoicosa-11-enoyl-CoA in the mitochondrion. 3-Hydroxyacyl Coenzyme A Dehydrogenase, encoded by Hsd17b10 or Hadha or Hadh.
- CoA + (11Z)-3-oxoicosa-11-enoyl-CoA -> acetyl-coa + octadecenoyl-coa (n-c18:1coa) in the mitochondrion. Acetyl Coenzyme A C-Acyltransferase, encoded by Hadha or Hadhb or Acaa2.
- FAD + 13z-eicosenoyl coenzyme a -> FADH2 + trans,cis-2,13-eicosadienoyl coenzyme a in the mitochondrion. Medium-Chain Acyl Coenzyme A Dehydrogenase, encoded by Acadvl or Acadl or Acadm or Acad9.
- h2o + trans,cis-2,13-eicosadienoyl coenzyme a -> 3(s)-hydroxy-13-cis-eicosenoyl coenzyme a in the mitochondrion. Enoyl Coenzyme A Hydratase, encoded by Hadha or Echs1.
- NAD+ + 3(s)-hydroxy-13-cis-eicosenoyl coenzyme a -> H+ + NADH + (13Z)-3-oxoicosenoyl-CoA(4-) in the mitochondrion. 3-Hydroxyacyl Coenzyme A Dehydrogenase, encoded by Hsd17b10 or Hadha or Hadh.
- CoA + (13Z)-3-oxoicosenoyl-CoA(4-) -> acetyl-coa + cis-vaccenoyl CoA in the mitochondrion. Acetyl Coenzyme A C-Acyltransferase, encoded by Hadha or Hadhb or Acaa2.
- o2 + 17z-hexacosenoyl coenzyme a -> hydrogen peroxide + trans,cis-2,17-hexacosadienoyl coenzyme a in the peroxisome. Acyl Coenzyme A Oxidase, encoded by Acox3 or Acox1.
- h2o + trans,cis-2,17-hexacosadienoyl coenzyme a -> 3(s)-hydroxy-hexacosenoyl coenzyme a in the peroxisome. Enoyl Coenzyme A Hydratase, encoded by Ehhadh.
- NAD+ + 3(s)-hydroxy-hexacosenoyl coenzyme a -> H+ + NADH + 3-oxo-hexacosenoyl coenzyme a in the peroxisome. 3-Hydroxyacyl Coenzyme A Dehydrogenase, encoded by Ehhadh or Hsd17b4.
- CoA + 3-oxo-hexacosenoyl coenzyme a -> acetyl-coa + nervonyl coenzyme a in the peroxisome. Acetyl Coenzyme A C-Acyltransferase, encoded by LOC100754813 or Myo5b.